Citrate cycle (TCA cycle) - Colwellia sp. Arc7-635
KEGG pathway cov00020
Organism: Colwellia sp. Arc7-635 (Prokaryotes > Bacteria > other Gammaproteobacteria > Colwellia)
Projected from a reference pathway through KEGG orthologs, so not all of it need apply to this organism.
Class: Metabolism > Carbohydrate metabolism

The citrate cycle (TCA cycle, Krebs cycle) is an important aerobic pathway for the final steps of the oxidation of carbohydrates and fatty acids. The cycle starts with acetyl-CoA, the activated form of acetate, derived from glycolysis and pyruvate oxidation for carbohydrates and from beta oxidation of fatty acids. The two-carbon acetyl group in acetyl-CoA is transferred to the four-carbon compound of oxaloacetate to form the six-carbon compound of citrate. In a series of reactions two carbons in citrate are oxidized to CO2 and the reaction pathway supplies NADH for use in the oxidative phosphorylation and other metabolic processes. The pathway also supplies important precursor metabolites including 2-oxoglutarate. At the end of the cycle the remaining four-carbon part is transformed back to oxaloacetate. According to the genome sequence data, many organisms seem to lack genes for the full cycle, but contain genes for specific segments.

[Citrate cycle (TCA cycle, Krebs cycle) (module M00009, complete in this genome)]
1) Acetyl-CoA + Oxaloacetate <=> Citrate. Citrate + CoA <=> Acetyl-CoA + H2O + Oxaloacetate (R00351, EC 2.3.3.1). Catalysed by citrate synthase: EKO29_08985.
2) Citrate <=> Isocitrate. Citrate <=> cis-Aconitate + H2O (R01325, EC 4.2.1.3). Catalysed by aconitate hydratase 2 / 2-methylisocitrate dehydratase: acnB (EKO29_17850), EKO29_17855. Then: Isocitrate <=> cis-Aconitate + H2O (R01900, EC 4.2.1.3). Catalysed by aconitate hydratase 2 / 2-methylisocitrate dehydratase: acnB, EKO29_17855. Alternatively: Citrate <=> Isocitrate (R01324, EC 4.2.1.3). Catalysed by aconitate hydratase 2 / 2-methylisocitrate dehydratase: acnB, EKO29_17855.
3) Isocitrate => 2-Oxoglutarate. Isocitrate + NADP+ <=> Oxalosuccinate + NADPH + H+ (R01899, EC 1.1.1.42). Catalysed by isocitrate dehydrogenase: EKO29_11410, EKO29_11415. Then: Oxalosuccinate <=> 2-Oxoglutarate + CO2 (R00268, EC 1.1.1.42). Catalysed by isocitrate dehydrogenase: EKO29_11410, EKO29_11415. Alternatively: Isocitrate + NADP+ <=> 2-Oxoglutarate + CO2 + NADPH + H+ (R00267, EC 1.1.1.42). Catalysed by isocitrate dehydrogenase: EKO29_11410, EKO29_11415. Alternatively: Isocitrate + NAD+ <=> 2-Oxoglutarate + CO2 + NADH + H+ (R00709, EC 1.1.1.41). Catalysed by isocitrate dehydrogenase (NAD+): EKO29_08550.
4) 2-Oxoglutarate + Enzyme N6-(lipoyl)lysine => [Dihydrolipoyllysine-residue succinyltransferase] S-succinyldihydrolipoyllysine. 2-Oxoglutarate + Thiamin diphosphate <=> 3-Carboxy-1-hydroxypropyl-ThPP + CO2 (R00621, EC 1.2.4.2). Catalysed by 2-oxoglutarate dehydrogenase E1 component: EKO29_09010. Then: 3-Carboxy-1-hydroxypropyl-ThPP + Enzyme N6-(lipoyl)lysine <=> [Dihydrolipoyllysine-residue succinyltransferase] S-succinyldihydrolipoyllysine + Thiamin diphosphate (R03316, EC 1.2.4.2). Catalysed by 2-oxoglutarate dehydrogenase E1 component: EKO29_09010. Alternatively: 2-Oxoglutarate + Enzyme N6-(lipoyl)lysine <=> [Dihydrolipoyllysine-residue succinyltransferase] S-succinyldihydrolipoyllysine + CO2 (R01700, EC 1.2.4.2). Catalysed by 2-oxoglutarate dehydrogenase E1 component: EKO29_09010.
5) [Dihydrolipoyllysine-residue succinyltransferase] S-succinyldihydrolipoyllysine <=> Succinyl-CoA + Enzyme N6-(dihydrolipoyl)lysine. Succinyl-CoA + Enzyme N6-(dihydrolipoyl)lysine <=> CoA + [Dihydrolipoyllysine-residue succinyltransferase] S-succinyldihydrolipoyllysine (R02570, EC 2.3.1.61). Catalysed by 2-oxoglutarate dehydrogenase E2 component (dihydrolipoamide succinyltransferase): odhB (EKO29_09015).
6) Enzyme N6-(dihydrolipoyl)lysine <=> Enzyme N6-(lipoyl)lysine. Enzyme N6-(dihydrolipoyl)lysine + NAD+ <=> Enzyme N6-(lipoyl)lysine + NADH + H+ (R07618, EC 1.8.1.4). Catalysed by dihydrolipoyl dehydrogenase: lpdA (EKO29_17870).
7) Succinyl-CoA <=> Succinate. ATP + Succinate + CoA <=> ADP + Orthophosphate + Succinyl-CoA (R00405, EC 6.2.1.5). Catalysed by succinyl-CoA synthetase alpha subunit: sucD (EKO29_09025); succinyl-CoA synthetase beta subunit: EKO29_09020.
8) Succinate <=> Fumarate. Quinone + Succinate <=> Hydroquinone + Fumarate (R02164, EC 1.3.5.1). Catalysed by succinate dehydrogenase flavoprotein subunit: EKO29_09000; succinate dehydrogenase iron-sulfur subunit: EKO29_09005; succinate dehydrogenase cytochrome b subunit: sdhC (EKO29_08990); succinate dehydrogenase membrane anchor subunit: sdhD (EKO29_08995).
9) Fumarate <=> (S)-Malate. (S)-Malate <=> Fumarate + H2O (R01082, EC 4.2.1.2). Catalysed by fumarate hydratase, class I: EKO29_05360; fumarate hydratase, class II: EKO29_11635.
10) (S)-Malate <=> Oxaloacetate. (S)-Malate + NAD+ <=> Oxaloacetate + NADH + H+ (R00342, EC 1.1.1.37). Catalysed by malate dehydrogenase: EKO29_18075.

[Pyruvate oxidation, pyruvate => acetyl-CoA (module M00307, complete in this genome)]
1) Pyruvate + Thiamin diphosphate => 2-(alpha-Hydroxyethyl)thiamine diphosphate. Pyruvate + Thiamin diphosphate <=> 2-(alpha-Hydroxyethyl)thiamine diphosphate + CO2 (R00014, EC 1.2.4.1). Catalysed by pyruvate dehydrogenase E1 component: aceE (EKO29_17880).
2) 2-(alpha-Hydroxyethyl)thiamine diphosphate + Enzyme N6-(lipoyl)lysine <=> [Dihydrolipoyllysine-residue acetyltransferase] S-acetyldihydrolipoyllysine + Thiamin diphosphate (R03270, EC 1.2.4.1). Catalysed by pyruvate dehydrogenase E1 component: aceE.
3) [Dihydrolipoyllysine-residue acetyltransferase] S-acetyldihydrolipoyllysine <=> Acetyl-CoA + Enzyme N6-(dihydrolipoyl)lysine. Acetyl-CoA + Enzyme N6-(dihydrolipoyl)lysine <=> CoA + [Dihydrolipoyllysine-residue acetyltransferase] S-acetyldihydrolipoyllysine (R02569, EC 2.3.1.12). Catalysed by pyruvate dehydrogenase E2 component (dihydrolipoyllysine-residue acetyltransferase): aceF (EKO29_17875).
  Alternative to steps 1-3: Pyruvate => Acetyl-CoA. Pyruvate + CoA + NAD+ <=> Acetyl-CoA + CO2 + NADH + H+ (R00209, EC 1.2.1.104). Catalysed by pyruvate dehydrogenase E1 component: aceE; dihydrolipoyl dehydrogenase: lpdA; pyruvate dehydrogenase E2 component (dihydrolipoyllysine-residue acetyltransferase): aceF.
4) Enzyme N6-(dihydrolipoyl)lysine <=> Enzyme N6-(lipoyl)lysine. Reaction R07618 (lpdA), as in step 6 of module M00009.

[Further reactions]
  Oxaloacetate => Phosphoenolpyruvate. ATP + Oxaloacetate <=> ADP + Phosphoenolpyruvate + CO2 (R00341, EC 4.1.1.49). Catalysed by phosphoenolpyruvate carboxykinase (ATP): pckA (EKO29_01135).

[Compounds on the reference map, across all species]
Pyruvate; Acetyl-CoA; 2-Oxoglutarate; Oxaloacetate; Succinate; Thiamin diphosphate; Phosphoenolpyruvate; Succinyl-CoA; Fumarate; (S)-Malate; Citrate; Isocitrate; cis-Aconitate; 2-(alpha-Hydroxyethyl)thiamine diphosphate; Oxalosuccinate; 3-Carboxy-1-hydroxypropyl-ThPP; Enzyme N6-(lipoyl)lysine; Enzyme N6-(dihydrolipoyl)lysine; [Dihydrolipoyllysine-residue succinyltransferase] S-succinyldihydrolipoyllysine; [Dihydrolipoyllysine-residue acetyltransferase] S-acetyldihydrolipoyllysine

[Modules complete in this genome]
  Citrate cycle, first carbon oxidation, oxaloacetate => 2-oxoglutarate (M00010)
  Citrate cycle, second carbon oxidation, 2-oxoglutarate => oxaloacetate (M00011)
  Gluconeogenesis, oxaloacetate => fructose-6P (M00003)
  Citrate cycle (TCA cycle, Krebs cycle) (M00009)
  Pyruvate oxidation, pyruvate => acetyl-CoA (M00307)
  Methylcitrate cycle (M00982)

[Related pathways]
  Glycolysis / Gluconeogenesis; Fatty acid biosynthesis; Fatty acid degradation; Oxidative phosphorylation; Arginine biosynthesis; Alanine, aspartate and glutamate metabolism; Valine, leucine and isoleucine degradation; Tyrosine metabolism; D-Amino acid metabolism; Glyoxylate and dicarboxylate metabolism
